Path2Models BMID000000141506: Styrene degradation
Organism: Prochlorococcus marinus (strain NATL1A)
1 reaction and 1 gene.
The model assigns no subsystems; reactions are grouped by the KEGG pathway of their KEGG reaction, so a group may be only a fragment of its pathway. Arrows are two-way because the pipeline did not curate directions.

1. phenylacetonitrile aminohydrolase, EC 3.5.5.1
   2 H2O + phenylacetonitrile ⇌ NH4(+) + phenylacetate  (intracellular)
   Genes: NATL1_06731